Pyrimidine metabolism in an organism or community that the file does not name
Subsystem of acIB-AMD-7 (celawson87/reverseEcology), a genome-scale metabolic model of an organism or community that the file does not name. It holds 19 reactions and 29 genes.
The model file names no subsystems; reactions are grouped by the subsystem or pathway that their identifiers have in BiGG, VMH, KEGG or MetaCyc, so a group may be only a fragment of its pathway.

reaction | equation | compartment | EC | gene rule | PMID
ATP:thymidine 5'-phosphotransferase | ATP + Thymidine ⇌ ADP + dTMP | cytosol | 2.7.1.21 | acIB-AMD-7_CDS_1062 | -
ATP:dTMP phosphotransferase | ATP + dTMP ⇌ ADP + dTDP | cytosol | 2.7.4.12, 2.7.4.13, 2.7.4.9 | acIB-AMD-7_CDS_1461 | -
Cytidine aminohydrolase | H2O + H+ + Cytidine → NH3 + Uridine | cytosol | 3.5.4.5 | acIB-AMD-7_CDS_1286 or acIB-AMD-7_CDS_1486 | -
Uridine:orthophosphate ribosyltransferase | Phosphate + H+ + Uridine ⇌ Uracil + Ribose 1-phosphate | cytosol | 2.4.2.2, 2.4.2.3 | acIB-AMD-7_CDS_1293 or acIB-AMD-7_CDS_1294 | -
UMP:pyrophosphate phosphoribosyltransferase | Uracil + PRPP → PPi + UMP | cytosol | 2.4.2.9 | (acIB-AMD-7_CDS_1904 or acIB-AMD-7_CDS_1058 or acIB-AMD-7_CDS_1368 or acIB-AMD-7_CDS_1029) and (acIB-AMD-7_CDS_1904 or acIB-AMD-7_CDS_1368 or acIB-AMD-7_CDS_1029) | -
Uracil hydro-lyase (adding D-ribose 5-phosphate) | Uracil + ribose-5-phosphate → H2O + Pseudouridine 5'-phosphate | cytosol | 3.2.-.-, 4.2.1.70 | unknown genes and acIB-AMD-7_CDS_1310 and unknown gene and acIB-AMD-7_CDS_1948 | -
deoxyuridine:orthophosphate 2-deoxy-D-ribosyltransferase | Phosphate + H+ + Deoxyuridine ⇌ Uracil + deoxyribose-1-phosphate | cytosol | 2.4.2.1, 2.4.2.23, 2.4.2.3 | acIB-AMD-7_CDS_1630 | -
Thymidine:orthophosphate deoxyribosyltransferase | Phosphate + H+ + Thymidine ⇌ Thymine + deoxyribose-1-phosphate | cytosol | 2.4.2.2, 2.4.2.4 | acIB-AMD-7_CDS_1487 | -
UTP:ammonia ligase(ADP-forming) | ATP + NH3 + UTP ⇌ ADP + Phosphate + CTP + 2 H+ | cytosol | 6.3.4.2 | acIB-AMD-7_CDS_1954 | -
(S)-Dihydroorotate:oxygen oxidoreductase | O2 + S-Dihydroorotate → H2O2 + Orotate | cytosol | 1.3.3.1, 1.3.98.1 | acIB-AMD-7_CDS_1373 and acIB-AMD-7_CDS_1374 | -
Orotidine-5'-phosphate:pyrophosphate phosphoribosyltransferase | PRPP + Orotate → PPi + Orotidylic acid | cytosol | 2.4.2.10 | acIB-AMD-7_CDS_1581 | -
Orotidine-5'-phosphate carboxy-lyase | H+ + Orotidylic acid → CO2 + UMP | cytosol | 4.1.1.23 | acIB-AMD-7_CDS_1375 | -
(S)-Dihydroorotate amidohydrolase | H2O + S-Dihydroorotate ⇌ H+ + N-Carbamoyl-L-aspartate | cytosol | 3.5.2.3 | acIB-AMD-7_CDS_1031 or acIB-AMD-7_CDS_1370 | -
Deoxycytidine aminohydrolase | H2O + H+ + Deoxycytidine → NH3 + Deoxyuridine | cytosol | 3.5.4.14, 3.5.4.5 | acIB-AMD-7_CDS_1286 or acIB-AMD-7_CDS_1486 | -
ATP:deoxyuridine 5'-phosphotransferase | ATP + Deoxyuridine ⇌ ADP + dUMP | cytosol | 2.7.1.21 | acIB-AMD-7_CDS_1062 | -
Carbon-dioxide:L-glutamine amido-ligase (ADP-forming, | H2O + 2 ATP + L-Glutamine + H2CO3 → 2 ADP + Phosphate + L-Glutamate + H+ + Carbamoylphosphate | cytosol | 6.3.5.5 | (acIB-AMD-7_CDS_1371 or acIB-AMD-7_CDS_1032) and (acIB-AMD-7_CDS_1033 or acIB-AMD-7_CDS_1372) | -
Carbamoyl-phosphate:L-aspartate carbamoyltransferase | L-Aspartate + Carbamoylphosphate → Phosphate + 2 H+ + N-Carbamoyl-L-aspartate | cytosol | 2.1.3.2 | acIB-AMD-7_CDS_1030 or acIB-AMD-7_CDS_1369 or acIB-AMD-7_CDS_1905 | -
TRDR | NADPH + H+ + trdox ⇌ NADP + trdrd | cytosol | 1.6.4.5, 1.8.1.9 | acIB-AMD-7_CDS_1716 | -
UTP:ammonia ligase(ADP-forming) | H2O + ATP + L-Glutamine + UTP → ADP + Phosphate + L-Glutamate + CTP + 2 H+ | cytosol | 6.3.4.2 | acIB-AMD-7_CDS_1954 | -